Cysteine Metabolism in Lactiplantibacillus plantarum WCFS1
Subsystem of conversion (BioSystemsUM/merlinv4_paper), a genome-scale metabolic model of Lactiplantibacillus plantarum WCFS1. It holds 3 reactions and 3 genes.
The model file names no subsystems; reactions are grouped by the subsystem or pathway that their identifiers have in BiGG, VMH, KEGG or MetaCyc, so a group may be only a fragment of its pathway.

1. L-Serine+Acetyl-CoA<=>CoenzymeA+O-Acetyl-L-serine (SERAT), EC 2.3.1.30
   L-Serine_C3H7NO3 + Acetyl-CoA_C23H34N7O17P3S <-> Coenzyme A_C21H32N7O16P3S + O-Acetyl-L-serine_C5H9NO4  (3)
   Genes: lp_0254

2. O-Acetyl-L-serine+Hydrogensulfide=>L-Cysteine+H++Acetate (CYSS), EC 2.5.1.65, 2.5.1.47
   O-Acetyl-L-serine_C5H9NO4 + Hydrogen sulfide_H2S -> Acetate_C2H3O2 + L-Cysteine_C3H7NO2S + H+_H  (3)
   Genes: lp_0256

3. L-Cysteine+H2OH2O=>Pyruvate+Hydrogensulfide+Ammonium (CYSDS), EC 4.4.1.28, 4.4.1.8, 4.4.1.1
   H2O H2O_H2O + L-Cysteine_C3H7NO2S -> Hydrogen sulfide_H2S + Ammonium_H4N + Pyruvate_C3H3O3  (3)
   Genes: lp_0255